R_intestinalis_L182 (cumbof/muODE): pyruvate fermentation to ethanol III
Organism: an organism or community that the file does not name
19 reactions and 5 genes.

1. Ethanol:NAD+ oxidoreductase (rxn00543_c0), EC 1.1.1.1
   NAD + Ethanol ⇌ H+ + NADH + Acetaldehyde  (cytosol)
   Genes: LR027880_1_1262 or LR027880_1_2619 or LR027880_1_784

2. Glycerol:NAD+ oxidoreductase (rxn00763_c0), EC 1.1.1.21
   NAD + Glycerol ⇌ H+ + NADH + D-Glyceraldehyde  (cytosol)
   Genes: LR027880_1_1262 or LR027880_1_2619 or LR027880_1_3381 or LR027880_1_784

3. Retinol:NAD+ oxidoreductase (rxn01530_c0), EC 1.1.1.1
   NAD + Retinol ⇌ H+ + NADH + Retinal  (cytosol)
   Genes: LR027880_1_1262 or LR027880_1_2619 or LR027880_1_784

4. (R)-Mevalonate:NAD+ oxidoreductase (rxn01608_c0), EC 1.1.1.1
   NADH + Mevaldate → NAD + Mevalonic acid  (cytosol)
   Genes: LR027880_1_1262 or LR027880_1_2619 or LR027880_1_784

5. Propane-1,3-diol:NAD+ 1-oxidoreductase (rxn01710_c0), EC 1.1.1.1
   H+ + NADH + Propanal ⇌ NAD + Optal  (cytosol)
   Genes: LR027880_1_1262 or LR027880_1_2619 or LR027880_1_784

6. Phenylethylalcohol:NAD+ oxidoreductase (rxn01902_c0), EC 1.1.1.1
   NAD + 2-phenylethanol ⇌ H+ + NADH + alpha-Tolualdehyde  (cytosol)
   Genes: LR027880_1_1262 or LR027880_1_2619 or LR027880_1_784

7. 4-Hydroxyphenylethanol:NAD+ oxidoreductase (rxn02996_c0), EC 1.1.1.1
   NAD + Tyrosol ⇌ H+ + NADH + 4-Hydroxyphenylacetaldehyde  (cytosol)
   Genes: LR027880_1_1262 or LR027880_1_2619 or LR027880_1_784

8. rxn03282 (rxn03282_c0), EC 1.1.1.1
   NAD + 5beta-Cholestane-3alpha,7alpha,26-triol ⇌ H+ + NADH + 3alpha,7alpha-Dihydroxy-5beta-cholestan-26-al  (cytosol)
   Genes: LR027880_1_1262 or LR027880_1_2619 or LR027880_1_784

9. 3,4-Dihydroxyphenylethyleneglycol:NAD+ oxidoreductase (rxn03333_c0), EC 1.1.1.1
   NAD + 3,4-Dihydroxyphenylethyleneglycol ⇌ H+ + NADH + 3,4-Dihydroxymandelaldehyde  (cytosol)
   Genes: LR027880_1_1262 or LR027880_1_2619 or LR027880_1_784

10. 3-Methylbutanol:NAD(P) oxidoreductase (rxn03955_c0), EC 1.1.1.1
   NAD + Isoamyl alcohol ⇌ H+ + NADH + 3-Methylbutanal  (cytosol)
   Genes: LR027880_1_1262 or LR027880_1_2619 or LR027880_1_784

11. 1-hydroxymethylnaphthalene:NAD+ oxidoreductase (rxn04726_c0), EC 1.1.1.1
   NAD + 1-Naphthalenemethanol ⇌ H+ + NADH + 1-Naphthaldehyde  (cytosol)
   Genes: LR027880_1_1262 or LR027880_1_2619 or LR027880_1_784

12. (2-naphthyl)methanol:NAD+ oxidoreductase (rxn04736_c0), EC 1.1.1.1
   NAD + (2-Naphthyl)methanol ⇌ H+ + NADH + 2-Naphthaldehyde  (cytosol)
   Genes: LR027880_1_1262 or LR027880_1_2619 or LR027880_1_784

13. Trichloroethanol:NAD+ oxidoreductase (rxn04908_c0), EC 1.1.1.1
   H+ + NADH + Chloral hydrate → H2O + NAD + Trichloroethanol  (cytosol)
   Genes: LR027880_1_1262 or LR027880_1_2619 or LR027880_1_784

14. pyruvate ferredoxin oxidoreductase (rxn05938_c0), EC 1.2.7.1
   H+ + CO2 + Acetyl-CoA + 2 Reducedferredoxin ⇌ Pyruvate + CoA + 2 Oxidizedferredoxin  (cytosol)
   Genes: LR027880_1_55

15. alcophosphamide:NAD+ oxidoreductase (rxn11809_c0), EC 1.1.1.1
   H+ + NADH + Aldophosphamide ⇌ NAD + Alcophosphamide  (cytosol)
   Genes: LR027880_1_1262 or LR027880_1_2619 or LR027880_1_784

16. 2-phenyl-1,3-propanediol monocarbamate:NAD+ oxidoreductase (rxn11834_c0), EC 1.1.1.1
   NAD + 2-Phenyl-1,3-propanediol monocarbamate ⇌ H+ + NADH + 3-Carbamoyl-2-phenylpropionaldehyde  (cytosol)
   Genes: LR027880_1_1262 or LR027880_1_2619 or LR027880_1_784

17. 4-hydroxy-5-phenyltetrahydro-1,3-oxazin-2-one:NAD+ oxidoreductase (rxn11838_c0), EC 1.1.1.1
   NAD + 4-Hydroxy-5-phenyltetrahydro-1,3-oxazin-2-one ⇌ H+ + NADH + 5-Phenyl-1,3-oxazinane-2,4-dione  (cytosol)
   Genes: LR027880_1_1262 or LR027880_1_2619 or LR027880_1_784

18. trans-3-Chloro-2-propene-1-ol:NAD+ oxidoreductase (rxn14054_c0), EC 1.1.1.1
   NAD + trans-3-Chloro-2-propene-1-ol ⇌ H+ + NADH + 3-Chloroallyl aldehyde  (cytosol)
   Genes: LR027880_1_1262 or LR027880_1_2619 or LR027880_1_784

19. cis-3-Chloro-2-propene-1-ol:NAD+ oxidoreductase (rxn14089_c0), EC 1.1.1.1
   NAD + cis-3-Chloro-2-propene-1-ol ⇌ H+ + NADH + cis-3-Chloroallyl aldehyde  (cytosol)
   Genes: LR027880_1_1262 or LR027880_1_2619 or LR027880_1_784

Genes: LR027880_1_1262, LR027880_1_2619, LR027880_1_784, LR027880_1_3381, LR027880_1_55